# Folate Biosynthesis (SMP0429813)

Organism: Citrobacter youngae ATCC 29220
Category: Metabolite Pathway / Metabolic
Propagated by homology from SMP0000925

## Summary
The biosynthesis of folic acid begins as a product of purine nucleotides de novo biosynthesis pathway. Purine nucleotides are involved in a reaction with water through a GTP cyclohydrolase 1 protein complex, resulting in a hydrogen ion, formic acid and 7,8-dihydroneopterin 3-triphosphate. The latter compound is dephosphorylated through a dihydroneopterin triphosphate pyrophosphohydrolase resulting in the release of a pyrophosphate, hydrogen ion and 7,8-dihydroneopterin 3-phosphate. The latter product reacts with water spontaneously resulting in the release of a phosphate and a 7,8 -dihydroneopterin. 7,8 -dihydroneopterin reacts with a dihydroneopterin aldolase, releasing a glycoaldehyde and 6-hydroxymethyl-7,9-dihydropterin. Continuing, 6-hydroxymethyl-7,9-dihydropterin is phosphorylated with a ATP-driven 6-hydroxymethyl-7,8-dihydropterin pyrophosphokinase resulting in a (2-amino-4-hydroxy-7,8-dihydropteridin-6-yl)methyl diphosphate. Chorismate is metabolized by reacting with L-glutamine through a 4-amino-4-deoxychorismate synthase resulting in L-glutamic acid and 4-amino-4-deoxychorismate. The latter product is then catalyzed via an aminodeoxychorismate lyase resulting in pyruvic acid, hydrogen ion and p-aminobenzoic acid. (2-amino-4-hydroxy-7,8-dihydropteridin-6-yl)methyl diphosphate and p-aminobenzoic acid react with the help of a dihydropteroate synthase resulting in pyrophosphate and 7,8-dihydropteroic acid. This compound then reacts with L-glutamic acid through an ATP driven bifunctional folylpolyglutamate synthease / dihydrofolate synthease resulting in a 7,8-dihydrofolate monoglutamate. 7,8-dihydrofolate monoglutamate is then reduced via a NADPH mediated dihydrofolate reductase resulting in a tetrahydrofate which will continue and become a metabolite of the folate pathway